Citric acid cycle in Acinetobacter baumannii WC 348
Subsystem of AGORA2 Acinetobacter baumannii WC 348, a genome-scale metabolic model of Acinetobacter baumannii WC 348, version 2.01. It holds 21 reactions and 23 genes.

reaction | equation | compartment | EC | gene rule | PMID
SUCD4: succinate dehyrdogenase | FADH2 + Ubiquinone-8 ⇌ FAD + Ubiquinol-8 | cytosol | 1.3.99.1 | (ACINWC348_RS21655 and ACINWC348_RS21660) or ACINWC348_RS21645 or ACINWC348_RS21650 | -
3CARLPDH: 3-Carboxy-1-hydroxypropyl-ThPP:lipoamide | 3-Carboxy-1-hydroxypropyl-ThPP + lipoamide ⇌ S-Succinyldihydrolipoamide + Thiamine diphosphate | cytosol | 1.2.4.2 | 903919.3.3444_11.peg or 903919.3.3445_12.peg or 903919.3.3446_13.peg | -
r0163c: 2-oxoglutarate dehydrogenase | 2-Oxoglutarate + H+ + Thiamine diphosphate → 3-Carboxy-1-hydroxypropyl-ThPP + CO2 | cytosol | 1.2.4.2 | 903919.3.3444_11.peg or 903919.3.3445_12.peg or 903919.3.3446_13.peg | -
ACONTa: aconitase (half-reaction A, Citrate hydro-lyase) | Citrate ⇌ cis-Aconitate + H2O | cytosol | 4.2.1.3 | ACINWC348_RS17360 or (ACINWC348_RS17360 and ACINWC348_RS05345) | -
ACONTb: aconitase (half-reaction B, Isocitrate hydro-lyase) | cis-Aconitate + H2O ⇌ Isocitrate | cytosol | 4.2.1.3 | ACINWC348_RS17360 or (ACINWC348_RS05345 and ACINWC348_RS17360) | -
ICDHy: Isocitrate Dehydrogenase (NADP) | Isocitrate + NADP+ → 2-Oxoglutarate + CO2 + NADPH | cytosol | 1.1.1.42 | 903919.3.2919_7.peg or 903919.3.2921_10.peg or 903919.3.2921_10.peg | -
ICL: Isocitrate lyase | Isocitrate → glyoxylate + Succinate | cytosol | 4.1.3.1 | 903919.3.633_41.peg | -
SUCD1i: succinate dehydrogenase | FAD + Succinate → FADH2 + Fumarate | cytosol | - | - | -
FRD7: fumarate reductase | Fumarate + Ubiquinol-8 → Ubiquinone-8 + Succinate | cytosol | 1.3.99.1 | - | -
SUCDi: succinate dehydrogenase (irreversible) | Ubiquinone-8 + Succinate → Fumarate + Ubiquinol-8 | cytosol | 1.3.5.2 | 903919.3.3439_29.peg or 903919.3.3440_33.peg | -
FUM: Fumarase | Fumarate + H2O ⇌ L-malate | cytosol | 4.2.1.2 | 903919.3.1506_36.peg or 903919.3.1961_34.peg | -
MALFADOi: (S)-Malate:FAD oxidoreductase, irreversible | FAD + L-malate → FADH2 + Oxaloacetate | cytosol | - | ACINWC348_RS07515 | -
CS: citrate synthase | Acetyl-CoA + H2O + Oxaloacetate → Citrate + CoA + H+ | cytosol | 2.3.3.1, 2.3.3.16, 2.3.3.3 | - | -
OAASr: Oxaloacetate synthase, reversible | Citrate + CoA + H+ ⇌ Acetyl-CoA + H2O + Oxaloacetate | cytosol | 2.3.3.1, 2.3.3.3, 4.1.3.7 | 903919.3.3438.peg | -
MDH: Malate Dehydrogenase | L-malate + NAD+ ⇌ H+ + NADH + Oxaloacetate | cytosol | 1.1.1.299, 1.1.1.37 | 903919.3.1290_38.peg | -
MDH2: Malate dehydrogenase (ubiquinone 8 as acceptor) | L-malate + Ubiquinone-8 → Oxaloacetate + Ubiquinol-8 | cytosol | 1.1.5.4 | 903919.3.548_40.peg | -
MDH3: Malate dehydrogenase (menaquinone 8 as acceptor) | L-malate + Menaquinone 8 → Menaquinol 8 + Oxaloacetate | cytosol | 1.1.5.4 | 903919.3.548_40.peg | -
ME1: malic enzyme (NAD) | L-malate + NAD+ → CO2 + NADH + Pyruvate | cytosol | 1.1.1.38 | ACINWC348_RS21040 | -
SUCDimq: succinate dehydrogenase (irreversible) (menaquinone8) | Menaquinone 8 + Succinate → Fumarate + Menaquinol 8 | cytosol | - | 903919.3.3439_29.peg or 903919.3.3440_33.peg | -
SUCOAS: succinyl-CoA synthetase (ADP-forming) | ATP + CoA + Succinate ⇌ ADP + phosphate + Succinyl-CoA | cytosol | 6.2.1.5 | 903919.3.3447_21.peg or 903919.3.3448_20.peg | -
r0556ci: succinyl-CoA:enzyme N6-(dihydrolipoyl)lysine S-succinyltransferase, irreversible | dihydrolipoamide + Succinyl-CoA → S-Succinyldihydrolipoamide + CoA | cytosol | - | 903919.3.3444_11.peg or 903919.3.3445_12.peg or 903919.3.3446_13.peg | -

Genes: 903919.3.3444_11.peg, 903919.3.3445_12.peg, 903919.3.3446_13.peg, ACINWC348_RS17360, ACINWC348_RS05345, 903919.3.1506_36.peg, 903919.3.1961_34.peg, 903919.3.2919_7.peg, 903919.3.2921_10.peg, 903919.3.633_41.peg, ACINWC348_RS07515, 903919.3.1290_38.peg, 903919.3.548_40.peg, ACINWC348_RS21040, 903919.3.3438.peg, ACINWC348_RS21655, ACINWC348_RS21660, ACINWC348_RS21645, ACINWC348_RS21650, 903919.3.3439_29.peg, 903919.3.3440_33.peg, 903919.3.3447_21.peg, 903919.3.3448_20.peg